AGORA2 Enterococcus faecium E1185: Purine catabolism
Organism: Enterococcus faecium E1185
8 reactions and 7 genes.

1. 5aizc decarboxylase, EC 4.1.1.21
   5-amino-1-(5-phospho-D-ribosyl)imidazole-4-carboxylate + proton => 5-amino-1-(5-phospho-D-ribosyl)imidazole + Carbon dioxide  (cytosol)
   Genes: (OGU_RS11615 and OGU_RS11610) or OGU_RS11610 or OGU_RS11615
   MetaNetX MNXR81638

2. adenosine hydrolase, EC 3.2.2.8
   Adenosine + Water => Adenine + D-ribose  (cytosol)
   Genes: OGU_RS12445
   MetaNetX MNXR68287

3. Purine-Nucleoside Phosphorylase (Deoxyadenosine), EC 2.4.2.1
   2-deoxyadenosine + hydrogenphosphate <=> 2-Deoxy-D-ribose 1-phosphate + Adenine  (cytosol)
   Genes: OGU_RS15085 or OGU_RS15080
   Rhea 27745; KEGG R02557; MetaNetX MNXR103344

4. Purine-Nucleoside Phosphorylase (Deoxyguanosine), EC 2.4.2.1, 2.4.2.4
   Deoxyguanosine + hydrogenphosphate <=> 2-Deoxy-D-ribose 1-phosphate + Guanine  (cytosol)
   Genes: OGU_RS15080 or OGU_RS15085
   Rhea 27741; KEGG R01969; MetaNetX MNXR103346

5. Purine-Nucleoside Phosphorylase (Deoxyinosine), EC 2.4.2.1, 2.4.2.4
   Deoxyinosine + hydrogenphosphate <=> 2-Deoxy-D-ribose 1-phosphate + Hypoxanthine  (cytosol)
   Genes: OGU_RS15080 or OGU_RS15085
   Rhea 27753; KEGG R02748; MetaNetX MNXR103348

6. Purine-Nucleoside Phosphorylase (Inosine), EC 2.4.2.1, 2.4.2.15
   Inosine + hydrogenphosphate <=> Hypoxanthine + alpha-D-Ribose 1-phosphate  (cytosol)
   Genes: OGU_RS15080 or OGU_RS15085
   Rhea 27649; KEGG R01863; MetaNetX MNXR103347

7. Purine-Nucleoside Phosphorylase (Guanosine), EC 2.4.2.1, 2.4.2.15
   Guanosine + hydrogenphosphate <=> Guanine + alpha-D-Ribose 1-phosphate  (cytosol)
   Genes: OGU_RS15085 or OGU_RS15080
   Rhea 13236; KEGG R02147; MetaNetX MNXR103345

8. xanthine phosphoribosyltransferase, EC 2.4.2.22, 2.4.2.8
   5-Phospho-alpha-D-ribose 1-diphosphate + Xanthine => Diphosphate + Xanthosine 5-phosphate  (cytosol)
   Genes: OGU_RS18305 or OGU_RS11625
   KEGG R02142; MetaNetX MNXR105243